Pathway: Lysine biosynthesis - Cellulophaga baltica 18
KEGG pathway cbat00300
Organism: Cellulophaga baltica 18 (Prokaryotes > Bacteria > Bacteroidota > Cellulophaga)
Derived from the reference map by orthology, which does not show that the pathway is active here.
Class: Metabolism > Amino acid metabolism

Lysine biosynthesis, DAP aminotransferase pathway, aspartate => lysine (module M00527, complete in this genome):
(1) L-Aspartate => 4-Phospho-L-aspartate. ATP + L-Aspartate <=> ADP + 4-Phospho-L-aspartate (R00480, EC 2.7.2.4). Catalysed by aspartate kinase: M666_06790; bifunctional aspartokinase / homoserine dehydrogenase 1: M666_11625, M666_08140.
(2) 4-Phospho-L-aspartate => L-Aspartate 4-semialdehyde. L-Aspartate 4-semialdehyde + Orthophosphate + NADP+ <=> 4-Phospho-L-aspartate + NADPH + H+ (R02291, EC 1.2.1.11). Catalysed by aspartate-semialdehyde dehydrogenase: M666_04365.
(3) L-Aspartate 4-semialdehyde => (2S,4S)-4-Hydroxy-2,3,4,5-tetrahydrodipicolinate. L-Aspartate 4-semialdehyde + Pyruvate <=> (2S,4S)-4-Hydroxy-2,3,4,5-tetrahydrodipicolinate + H2O (R10147, EC 4.3.3.7). Catalysed by 4-hydroxy-tetrahydrodipicolinate synthase: M666_17680.
(4) (2S,4S)-4-Hydroxy-2,3,4,5-tetrahydrodipicolinate => 2,3,4,5-Tetrahydrodipicolinate. 2,3,4,5-Tetrahydrodipicolinate + NAD+ + H2O <=> (2S,4S)-4-Hydroxy-2,3,4,5-tetrahydrodipicolinate + NADH + H+ (R04198, EC 1.17.1.8). Catalysed by 4-hydroxy-tetrahydrodipicolinate reductase: M666_11110. Alternatively: 2,3,4,5-Tetrahydrodipicolinate + NADP+ + H2O <=> (2S,4S)-4-Hydroxy-2,3,4,5-tetrahydrodipicolinate + NADPH + H+ (R04199, EC 1.17.1.8). Catalysed by 4-hydroxy-tetrahydrodipicolinate reductase: M666_11110.
(5) 2,3,4,5-Tetrahydrodipicolinate <=> LL-2,6-Diaminoheptanedioate. LL-2,6-Diaminoheptanedioate + 2-Oxoglutarate <=> 2,3,4,5-Tetrahydrodipicolinate + L-Glutamate + H2O (R07613, EC 2.6.1.83). Catalysed by LL-diaminopimelate aminotransferase: M666_08245.
(6) LL-2,6-Diaminoheptanedioate <=> meso-2,6-Diaminoheptanedioate (R02735, EC 5.1.1.7). Catalysed by diaminopimelate epimerase: M666_17805.
(7) meso-2,6-Diaminoheptanedioate => L-Lysine. meso-2,6-Diaminoheptanedioate <=> L-Lysine + CO2 (R00451, EC 4.1.1.20). Catalysed by diaminopimelate decarboxylase: M666_19040.

Lysine biosynthesis, succinyl-DAP pathway, aspartate => lysine (module M00016, partly present):
(1) L-Aspartate => 4-Phospho-L-aspartate. Reaction R00480 (M666_06790, M666_11625, M666_08140), as in step 1 of module M00527.
(2) 4-Phospho-L-aspartate => L-Aspartate 4-semialdehyde. Reaction R02291 (M666_04365), as in step 2 of module M00527.
(3) L-Aspartate 4-semialdehyde => (2S,4S)-4-Hydroxy-2,3,4,5-tetrahydrodipicolinate. Reaction R10147 (M666_17680), as in step 3 of module M00527.
(4) (2S,4S)-4-Hydroxy-2,3,4,5-tetrahydrodipicolinate => 2,3,4,5-Tetrahydrodipicolinate. Reaction R04198 (M666_11110), as in step 4 of module M00527. Alternatively: Reaction R04199 (M666_11110), as in step 4 of module M00527.
(5) 2,3,4,5-Tetrahydrodipicolinate => N-Succinyl-2-L-amino-6-oxoheptanedioate. Succinyl-CoA + 2,3,4,5-Tetrahydrodipicolinate + H2O <=> CoA + N-Succinyl-2-L-amino-6-oxoheptanedioate (R04365, EC 2.3.1.117). Catalysed by 2,3,4,5-tetrahydropyridine-2,6-dicarboxylate N-succinyltransferase: M666_18905.
(6) N-Succinyl-2-L-amino-6-oxoheptanedioate <=> N-Succinyl-LL-2,6-diaminoheptanedioate. N-Succinyl-LL-2,6-diaminoheptanedioate + 2-Oxoglutarate <=> N-Succinyl-2-L-amino-6-oxoheptanedioate + L-Glutamate (R04475, EC 2.6.1.17). Catalysed by acetylornithine/N-succinyldiaminopimelate aminotransferase: M666_02640, M666_10890.
(7) N-Succinyl-LL-2,6-diaminoheptanedioate => LL-2,6-Diaminoheptanedioate. Reaction R02734. No gene is listed for this step.
(8) LL-2,6-Diaminoheptanedioate <=> meso-2,6-Diaminoheptanedioate. Reaction R02735 (M666_17805), as in step 6 of module M00527.
(9) meso-2,6-Diaminoheptanedioate => L-Lysine. Reaction R00451 (M666_19040), as in step 7 of module M00527.

Further reactions:
- meso-2,6-Diaminoheptanedioate => UDP-N-acetylmuramoyl-L-alanyl-gamma-D-glutamyl-meso-2,6-diaminopimelate. ATP + UDP-N-acetylmuramoyl-L-alanyl-D-glutamate + meso-2,6-Diaminoheptanedioate <=> ADP + Orthophosphate + UDP-N-acetylmuramoyl-L-alanyl-gamma-D-glutamyl-meso-2,6-diaminopimelate (R02788, EC 6.3.2.13). Catalysed by UDP-N-acetylmuramoyl-L-alanyl-D-glutamate--2,6-diaminopimelate ligase: M666_08395.
- UDP-N-acetylmuramoyl-L-alanyl-gamma-D-glutamyl-meso-2,6-diaminopimelate => UDP-N-acetylmuramoyl-L-alanyl-D-glutamyl-6-carboxy-L-lysyl-D-alanyl-D-alanine. ATP + UDP-N-acetylmuramoyl-L-alanyl-gamma-D-glutamyl-meso-2,6-diaminopimelate + D-Alanyl-D-alanine <=> ADP + Orthophosphate + UDP-N-acetylmuramoyl-L-alanyl-D-glutamyl-6-carboxy-L-lysyl-D-alanyl-D-alanine (R04617, EC 6.3.2.10). Catalysed by UDP-N-acetylmuramoyl-tripeptide--D-alanyl-D-alanine ligase: M666_01690.
- L-Homoserine <=> L-Aspartate 4-semialdehyde. L-Homoserine + NAD+ <=> L-Aspartate 4-semialdehyde + NADH + H+ (R01773, EC 1.1.1.3). Catalysed by bifunctional aspartokinase / homoserine dehydrogenase 1: M666_11625, M666_08140.
- L-Homoserine <=> L-Aspartate 4-semialdehyde. L-Homoserine + NADP+ <=> L-Aspartate 4-semialdehyde + NADPH + H+ (R01775, EC 1.1.1.3). Catalysed by bifunctional aspartokinase / homoserine dehydrogenase 1: M666_11625, M666_08140.

Compounds on the reference map, across all species:
Acetyl-CoA; 2-Oxoglutarate; L-Lysine; L-Aspartate; L-Homoserine; 2-Oxoadipate; L-Aspartate 4-semialdehyde; N6-(L-1,3-Dicarboxypropyl)-L-lysine; LL-2,6-Diaminoheptanedioate; meso-2,6-Diaminoheptanedioate; L-2-Aminoadipate; (R)-2-Hydroxybutane-1,2,4-tricarboxylate; 4-Phospho-L-aspartate; L-2-Amino-6-oxoheptanedioate; 2,3,4,5-Tetrahydrodipicolinate; (Z)-But-1-ene-1,2,4-tricarboxylate; L-2-Aminoadipate 6-semialdehyde; N6-Acetyl-LL-2,6-diaminoheptanedioate; N-Succinyl-LL-2,6-diaminoheptanedioate; N-Succinyl-2-L-amino-6-oxoheptanedioate; UDP-N-acetylmuramoyl-L-alanyl-gamma-D-glutamyl-meso-2,6-diaminopimelate; UDP-N-acetylmuramoyl-L-alanyl-D-glutamyl-6-carboxy-L-lysyl-D-alanyl-D-alanine; alpha-Aminoadipoyl-S-acyl enzyme; N-Acetyl-L-2-amino-6-oxopimelate; L-2-Aminoadipate adenylate; Homoisocitrate; L-Pyrrolysine; LysW-gamma-L-alpha-aminoadipate; LysW-gamma-L-alpha-aminoadipyl 6-phosphate; LysW-gamma-L-alpha-aminoadipate 6-semialdehyde; LysW-gamma-L-lysine; (2S,4S)-4-Hydroxy-2,3,4,5-tetrahydrodipicolinate; (2R,3R)-3-Methylornithine; (2R,3R)-3-Methylornithinyl-N6-lysine; (2R,3R)-3-Methylglutamyl-5-semialdehyde-N6-lysine

Modules complete in this genome:
- Lysine biosynthesis, DAP aminotransferase pathway, aspartate => lysine (M00527)

Related pathways:
- Glycolysis / Gluconeogenesis; Citrate cycle (TCA cycle); Alanine, aspartate and glutamate metabolism; Glycine, serine and threonine metabolism; Lysine degradation; Peptidoglycan biosynthesis; Pyruvate metabolism
